Pantothenate and CoA biosynthesis in Homo sapiens
Subsystem of blankName (saracardoso/Metabolic_Models), a genome-scale metabolic model of Homo sapiens. It holds 19 reactions and 15 genes.

1. MAR04715, EC 2.7.1.33, 2.7.1.34
   ATP + pantetheine → ADP + H+ + phosphopantetheine  (mitochondria)
   Genes: PANK3 or PANK2 or PANK1 or PANK4
   Evidence: PMID 13163064, 15105273, 15659606
   KEGG R02971; MetaNetX MNXR95885 Closed in the default model.

2. MAR04734, EC 2.7.7.3
   ATP + H+ + phosphopantetheine → dephospho-CoA + PPi  (mitochondria)
   Genes: COASY
   Evidence: PMID 11923312, 11994049, 13163064, 15893380
   KEGG R03035; MetaNetX MNXR95892 Closed in the default model.

3. MAR04058, EC 2.7.1.24
   ATP + dephospho-CoA → ADP + CoA + H+  (mitochondria)
   Genes: COASY
   Evidence: PMID 11923312, 11994049, 13163064, 15893380
   KEGG R00130; MetaNetX MNXR97762 Closed in the default model.

4. MAR04731, EC 2.7.1.33
   (R)-4-phosphopantothenoyl-cysteine + ADP + H+ → ATP + N-pantothenoylcysteine  (mitochondria)
   Genes: PANK3 or PANK2 or PANK1 or PANK4
   Evidence: PMID 10625688, 13630913, 15105273, 15659606, 16040613
   KEGG R04391; MetaNetX MNXR95866 Closed in the default model.

5. MAR04733, EC 4.1.1.36
   (R)-4-phosphopantothenoyl-cysteine + H+ → CO2 + phosphopantetheine  (mitochondria)
   Genes: PPCDC
   Evidence: PMID 11923312, 13630913, 15893380, 4459135, 6061681
   Rhea 16794, 16793; KEGG R03269; MetaNetX MNXR103098 Closed in the default model.

6. MAR07731, EC 3.1.3.2
   CoA + H2O → dephospho-CoA + Pi  (lysosome)
   Genes: ACP2
   MetaNetX MNXR101016

7. MAR03871, EC 2.7.1.24
   ATP + dephospho-CoA → ADP + CoA + H+  (cytosol)
   Genes: COASY
   Evidence: PMID 11923312, 11994049, 13163064, 15893380
   KEGG R00130; MetaNetX MNXR97762

8. MAR04498, EC 3.1.4.14
   [ACP] + H2O → apo-[ACP] + H+ + phosphopantetheine  (cytosol)
   Evidence: PMID 220505, 5671058
   KEGG R01623; MetaNetX MNXR107094, MNXR95411

9. MAR04500, EC 2.7.8.-
   apo-[ACP] + CoA → [ACP] + H+ + PAP  (cytosol)
   Genes: AASDHPPT
   Evidence: PMID 12815048, 4561013
   KEGG R01625; MetaNetX MNXR107095, MNXR95403

10. MAR04727, EC 2.7.7.3
   ATP + H+ + phosphopantetheine ⇌ dephospho-CoA + PPi  (cytosol)
   Genes: COASY
   Evidence: PMID 11923312, 11994049, 13163064, 15893380
   KEGG R03035; MetaNetX MNXR95892

11. MAR04732, EC 3.6.1.9
   dephospho-CoA + H2O → AMP + 2 H+ + phosphopantetheine  (cytosol)
   Genes: ENPP3 or ENPP1
   Evidence: PMID 11579996, 11946484
   KEGG R03036; MetaNetX MNXR97763

12. MAR08792
   H2O + phosphopantetheine → pantetheine + Pi  (cytosol)
   KEGG R10748; MetaNetX MNXR102343 Closed in the default model.

13. MAR04714, EC 2.7.1.33, 2.7.1.34
   ATP + pantetheine → ADP + H+ + phosphopantetheine  (cytosol)
   Genes: PANK3 or PANK2 or PANK1 or PANK4
   Evidence: PMID 13163064, 15105273, 15659606
   KEGG R02971; MetaNetX MNXR95885 Closed in the default model.

14. MAR04717, EC 3.5.1.92
   H2O + pantetheine ⇌ cysteamine + pantothenate  (cytosol)
   Genes: VNN1 or VNN2
   Evidence: PMID 13163064
   KEGG R02973; MetaNetX MNXR103049

15. MAR04718, EC 2.7.1.33
   ATP + pantothenate → ADP + D-4-phosphopantothenate + H+  (cytosol)
   Genes: PANK3 or PANK2 or PANK1 or PANK4
   Evidence: PMID 10625688, 11923312, 13630913, 15105273, 15659606, 15893380, 16040613, 17242360, 2995137, 2999132, 4337331, 7084227
   KEGG R03018; MetaNetX MNXR103050

16. MAR04723, EC 6.3.2.5
   CTP + cysteine + D-4-phosphopantothenate → (R)-4-phosphopantothenoyl-cysteine + CMP + H+ + PPi  (cytosol)
   Genes: PPCS
   Evidence: PMID 11923312, 12906824, 15893380
   KEGG R04231; MetaNetX MNXR103119

17. MAR04725, EC 4.1.1.36
   (R)-4-phosphopantothenoyl-cysteine + H+ → CO2 + phosphopantetheine  (cytosol)
   Genes: PPCDC
   Evidence: PMID 11923312, 13630913, 15893380, 4459135, 6061681
   Rhea 16794, 16793; KEGG R03269; MetaNetX MNXR103098

18. MAR04730, EC 2.7.1.33
   (R)-4-phosphopantothenoyl-cysteine + ADP + H+ ⇌ ATP + N-pantothenoylcysteine  (cytosol)
   Genes: PANK3 or PANK2 or PANK1 or PANK4
   Evidence: PMID 10625688, 13630913, 15105273, 15659606, 16040613
   KEGG R04391; MetaNetX MNXR95866

19. MAR04716, EC 4.1.1.30
   H+ + N-pantothenoylcysteine → CO2 + pantetheine  (cytosol)
   Genes: GCDH or SYCE2
   Evidence: PMID 13163064
   KEGG R02972; MetaNetX MNXR103047